faecalibacterium_taiwanense (brovolia/bacmodel): L-lysine biosynthesis I
Organism: Faecalibacterium taiwanense
8 reactions and 7 genes.

- ATP + L-Aspartate ⇌ ADP + 4-Phospho-L-aspartate in the cytosol. ATP:L-aspartate 4-phosphotransferase (EC 2.7.2.4), encoded by scaffold7_size177181_29.
- Phosphate + NADP + L-Aspartate4-semialdehyde ⇌ H+ + NADPH + 4-Phospho-L-aspartate in the cytosol. L-Aspartate-4-semialdehyde:NADP+ oxidoreductase (phosphorylating) (EC 1.2.1.11), encoded by scaffold3_size318724_242.
- Pyruvate + L-Aspartate4-semialdehyde → H2O + H+ + (2S,4S)-4-Hydroxy-2,3,4,5-tetrahydrodipicolinate in the cytosol. L-Aspartate-4-semialdehyde hydro-lyase (adding pyruvate and cyclizing) (EC 4.3.3.7), encoded by scaffold3_size318724_241.
- H+ + NADH + (2S,4S)-4-Hydroxy-2,3,4,5-tetrahydrodipicolinate → H2O + NAD + tetrahydrodipicolinate in the cytosol. 2,3,4,5-Tetrahydrodipicolinate:NAD+ oxidoreductase (EC 1.17.1.8), encoded by scaffold3_size318724_240.
- H+ + NADPH + (2S,4S)-4-Hydroxy-2,3,4,5-tetrahydrodipicolinate → H2O + NADP + tetrahydrodipicolinate in the cytosol. 2,3,4,5-Tetrahydrodipicolinate:NADP+ oxidoreductase (EC 1.17.1.8), encoded by scaffold3_size318724_240.
- LL-2,6-Diaminopimelate ⇌ meso-2,6-Diaminopimelate in the cytosol. LL-2,6-Diaminoheptanedioate 2-epimerase (EC 5.1.1.7), encoded by scaffold2_size492260_204.
- H+ + meso-2,6-Diaminopimelate → CO2 + L-Lysine in the cytosol. meso-2,6-diaminoheptanedioate carboxy-lyase (L-lysine-forming) (EC 4.1.1.20), no gene assigned.
- 2-Oxoglutarate + N-Succinyl-L-2,6-diaminopimelate ⇌ L-Glutamate + N-Succinyl-L-2-amino-6-oxopimelate in the cytosol. N-Succinyl-L-2,6-diaminoheptanedioate:2-oxoglutarate amino-transferase (EC 2.6.1.17), encoded by scaffold4_size319973_263 or scaffold8_size144476_32.

Genes: scaffold7_size177181_29, scaffold3_size318724_242, scaffold3_size318724_241, scaffold2_size492260_204, scaffold3_size318724_240, scaffold4_size319973_263, scaffold8_size144476_32